Yersinia_pestis_CO92_SEED_model (yw595/SEED): Methylglyoxal Metabolism
Organism: Yersinia pestis CO92
3 reactions and 3 genes.

1. (R)-S-Lactoylglutathione methylglyoxal-lyase (isomerizing), EC 4.4.1.5
   (R)-S-Lactoylglutathione <-> GSH + 2-Oxopropanal  (cytosol)
   Genes: peg.2433

2. S-(2-Hydroxyacyl)glutathione hydrolase, EC 3.1.2.6
   H2O + (R)-S-Lactoylglutathione -> GSH + H+ + D-Lactate  (cytosol)
   Genes: peg.1209

3. Glycerone-phosphate phospho-lyase, EC 4.2.3.3
   Glycerone-phosphate -> Phosphate + H+ + 2-Oxopropanal  (cytosol)
   Genes: peg.1548

Genes: peg.2433, peg.1209, peg.1548